Pathway: Microbial metabolism in diverse environments - Roseomonas sp. FDAARGOS_362 (part 1 of 2)
KEGG pathway ros01120
Organism: Roseomonas sp. FDAARGOS_362 (Prokaryotes > Bacteria > Alphaproteobacteria > Roseomonas)
Derived from the reference map by orthology, which does not show that the pathway is active here.
Class: Pathway map

Pentose phosphate pathway, non-oxidative phase, fructose-6P => ribose-5P (module M00007, complete in this genome):
(1) D-Fructose 6-phosphate + D-Glyceraldehyde 3-phosphate <=> D-Erythrose 4-phosphate + D-Xylulose 5-phosphate (R01067, EC 2.2.1.1). Catalysed by transketolase: tkt (CTJ15_10410).
(2) D-Erythrose 4-phosphate + D-Fructose 6-phosphate <=> Sedoheptulose 7-phosphate + D-Glyceraldehyde 3-phosphate. Sedoheptulose 7-phosphate + D-Glyceraldehyde 3-phosphate <=> D-Erythrose 4-phosphate + D-Fructose 6-phosphate (R08575, EC 2.2.1.2). Catalysed by transaldolase: fsa (CTJ15_20445).
(3) Sedoheptulose 7-phosphate + D-Glyceraldehyde 3-phosphate <=> D-Ribose 5-phosphate + D-Xylulose 5-phosphate (R01641, EC 2.2.1.1). Catalysed by transketolase: tkt.
(4) D-Xylulose 5-phosphate <=> D-Ribulose 5-phosphate. D-Ribulose 5-phosphate <=> D-Xylulose 5-phosphate (R01529, EC 5.1.3.1). Catalysed by ribulose-phosphate 3-epimerase: CTJ15_13285.
(5) D-Ribulose 5-phosphate <=> D-Ribose 5-phosphate. D-Ribose 5-phosphate <=> D-Ribulose 5-phosphate (R01056, EC 5.3.1.6). Catalysed by ribose 5-phosphate isomerase B: rpiB (CTJ15_08600).

Methylcitrate cycle (module M00982, complete in this genome):
(1) Oxaloacetate + Propanoyl-CoA <=> 2-Methylcitrate. 2-Methylcitrate + CoA <=> Propanoyl-CoA + Oxaloacetate + H2O (R00931, EC 2.3.3.5). Catalysed by 2-methylcitrate synthase: CTJ15_16400.
(2) 2-Methylcitrate <=> 2-Methyl-trans-aconitate. Reaction R11263. No gene is listed for this step.
(3) 2-Methyl-trans-aconitate <=> (Z)-But-2-ene-1,2,3-tricarboxylate. Reaction R11264. No gene is listed for this step.
  Alternative to steps 2-3: 2-Methylcitrate <=> (Z)-But-2-ene-1,2,3-tricarboxylate. 2-Methylcitrate <=> (Z)-But-2-ene-1,2,3-tricarboxylate + H2O (R04424, EC 4.2.1.79). Catalysed by 2-methylcitrate dehydratase: CTJ15_16405.
(4) (Z)-But-2-ene-1,2,3-tricarboxylate <=> (2S,3R)-3-Hydroxybutane-1,2,3-tricarboxylate. (2S,3R)-3-Hydroxybutane-1,2,3-tricarboxylate <=> (Z)-But-2-ene-1,2,3-tricarboxylate + H2O (R04425, EC 4.2.1.99). Catalysed by aconitate hydratase A / 2-methylisocitrate dehydratase: acnA (CTJ15_11465).
(5) (2S,3R)-3-Hydroxybutane-1,2,3-tricarboxylate <=> Succinate. (2S,3R)-3-Hydroxybutane-1,2,3-tricarboxylate <=> Pyruvate + Succinate (R00409, EC 4.1.3.30). Catalysed by isocitrate/methylisocitrate lyase: CTJ15_20630; methylisocitrate lyase: prpB (CTJ15_16395).
(6) Succinate <=> Fumarate. Quinone + Succinate <=> Hydroquinone + Fumarate (R02164, EC 1.3.5.1). Catalysed by succinate dehydrogenase flavoprotein subunit: CTJ15_14790; succinate dehydrogenase iron-sulfur subunit: CTJ15_14795; succinate dehydrogenase cytochrome b subunit: sdhC (CTJ15_14780); succinate dehydrogenase membrane anchor subunit: sdhD (CTJ15_14785).
(7) Fumarate <=> (S)-Malate. (S)-Malate <=> Fumarate + H2O (R01082, EC 4.2.1.2). Catalysed by fumarate hydratase, class I: CTJ15_23510; fumarate hydratase, class II: fumC (CTJ15_00500).
(8) (S)-Malate <=> Oxaloacetate. (S)-Malate + NAD+ <=> Oxaloacetate + NADH + H+ (R00342, EC 1.1.1.37). Catalysed by malate dehydrogenase: mdh (CTJ15_14730).

Assimilatory nitrate reduction, nitrate => ammonia (module M00531, complete in this genome):
(1) Nitrate <=> Nitrite. Nitrite + Acceptor + H2O <=> Nitrate + Reduced acceptor (R00798, EC 1.7.99.-). Catalysed by assimilatory nitrate reductase catalytic subunit: CTJ15_12710.
(2) Nitrite <=> Ammonia. Ammonia + 2 H2O + 6 Oxidized ferredoxin <=> Nitrite + 6 Reduced ferredoxin + 6 H+ (R00790, EC 1.7.7.1). Catalysed by ferredoxin-nitrite reductase: nirA (CTJ15_12700).

Phosphate acetyltransferase-acetate kinase pathway, acetyl-CoA => acetate (module M00579, complete in this genome):
(1) Acetyl-CoA <=> Acetyl phosphate. Acetyl-CoA + Orthophosphate <=> CoA + Acetyl phosphate (R00230, EC 2.3.1.8). Catalysed by phosphate acetyltransferase: CTJ15_17875.
(2) Acetyl phosphate <=> Acetate. ATP + Acetate <=> ADP + Acetyl phosphate (R00315, EC 2.7.2.1). Catalysed by acetate kinase: CTJ15_17880.

CAM (Crassulacean acid metabolism), light (module M00169, complete in this genome):
(1) (S)-Malate <=> Pyruvate + CO2. (S)-Malate + NADP+ <=> Pyruvate + CO2 + NADPH + H+ (R00216, EC 1.1.1.40). Catalysed by malate dehydrogenase (oxaloacetate-decarboxylating)(NADP+): CTJ15_11840, CTJ15_15155.
(2) Pyruvate <=> Phosphoenolpyruvate. ATP + Pyruvate + Orthophosphate <=> AMP + Phosphoenolpyruvate + Diphosphate (R00206, EC 2.7.9.1). Catalysed by pyruvate, orthophosphate dikinase: CTJ15_05570.

Reductive pentose phosphate cycle (Calvin cycle) (module M00165, partly present):
(1) CO2 + D-Ribulose 1,5-bisphosphate <=> 3-Phospho-D-glycerate. Reaction R00024. No gene is listed for this step.
(2) 3-Phospho-D-glycerate <=> 3-Phospho-D-glyceroyl phosphate. ATP + 3-Phospho-D-glycerate <=> ADP + 3-Phospho-D-glyceroyl phosphate (R01512, EC 2.7.2.3). Catalysed by phosphoglycerate kinase: pgk (CTJ15_10430).
(3) 3-Phospho-D-glyceroyl phosphate <=> D-Glyceraldehyde 3-phosphate. D-Glyceraldehyde 3-phosphate + Orthophosphate + NAD+ <=> 3-Phospho-D-glyceroyl phosphate + NADH + H+ (R01061, EC 1.2.1.12). Catalysed by glyceraldehyde 3-phosphate dehydrogenase (phosphorylating): gap (CTJ15_10415).
(4) D-Glyceraldehyde 3-phosphate <=> Glycerone phosphate (R01015, EC 5.3.1.1). Catalysed by triosephosphate isomerase (TIM): CTJ15_08375.
(5) D-Glyceraldehyde 3-phosphate + Glycerone phosphate <=> D-Fructose 1,6-bisphosphate. D-Fructose 1,6-bisphosphate <=> Glycerone phosphate + D-Glyceraldehyde 3-phosphate (R01068, EC 4.1.2.13). Catalysed by fructose-bisphosphate aldolase, class II: CTJ15_16205; fructose-bisphosphate aldolase, class I: CTJ15_06495.
(6) D-Fructose 1,6-bisphosphate <=> D-Fructose 6-phosphate. D-Fructose 1,6-bisphosphate + H2O <=> D-Fructose 6-phosphate + Orthophosphate (R00762, EC 3.1.3.11). Catalysed by fructose-1,6-bisphosphatase II / sedoheptulose-1,7-bisphosphatase: glpX (CTJ15_10455).
(7) D-Fructose 6-phosphate + D-Glyceraldehyde 3-phosphate <=> D-Erythrose 4-phosphate + D-Xylulose 5-phosphate. Reaction R01067 (tkt), as in step 1 of module M00007.
(8) D-Erythrose 4-phosphate + Glycerone phosphate <=> Sedoheptulose 1,7-bisphosphate. Sedoheptulose 1,7-bisphosphate <=> Glycerone phosphate + D-Erythrose 4-phosphate (R01829, EC 4.1.2.13). Catalysed by fructose-bisphosphate aldolase, class II: CTJ15_16205; fructose-bisphosphate aldolase, class I: CTJ15_06495.
(9) From the product of step 7: D-Erythrose 4-phosphate + D-Fructose 6-phosphate <=> Sedoheptulose 7-phosphate + D-Glyceraldehyde 3-phosphate. Reaction R08575 (fsa), as in step 2 of module M00007.
(10) From the product of step 8: Sedoheptulose 1,7-bisphosphate <=> Sedoheptulose 7-phosphate. Sedoheptulose 1,7-bisphosphate + H2O <=> Sedoheptulose 7-phosphate + Orthophosphate (R01845, EC 3.1.3.11, 3.1.3.37). Catalysed by fructose-1,6-bisphosphatase II / sedoheptulose-1,7-bisphosphatase: glpX.
(11) Sedoheptulose 7-phosphate + D-Glyceraldehyde 3-phosphate <=> D-Ribose 5-phosphate + D-Xylulose 5-phosphate. Reaction R01641 (tkt), as in step 3 of module M00007.
(12) D-Ribose 5-phosphate <=> D-Ribulose 5-phosphate. Reaction R01056 (rpiB), as in step 5 of module M00007.
(13) From the product of step 11: D-Xylulose 5-phosphate <=> D-Ribulose 5-phosphate. Reaction R01529 (CTJ15_13285), as in step 4 of module M00007.
(14) D-Ribulose 5-phosphate <=> D-Ribulose 1,5-bisphosphate. Reaction R01523. No gene is listed for this step.

Pentose phosphate pathway (Pentose phosphate cycle) (module M00004, partly present):
(1) beta-D-Glucose 6-phosphate <=> D-Glucono-1,5-lactone 6-phosphate. beta-D-Glucose 6-phosphate + NADP+ <=> D-Glucono-1,5-lactone 6-phosphate + NADPH + H+ (R02736, EC 1.1.1.363, 1.1.1.49). Catalysed by glucose-6-phosphate 1-dehydrogenase: zwf (CTJ15_14965). Alternatively: beta-D-Glucose 6-phosphate + NAD+ <=> D-Glucono-1,5-lactone 6-phosphate + NADH + H+ (R10907, EC 1.1.1.363). Catalysed by glucose-6-phosphate 1-dehydrogenase: zwf.
(2) D-Glucono-1,5-lactone 6-phosphate <=> 6-Phospho-D-gluconate. Reaction R02035. No gene is listed for this step.
(3) 6-Phospho-D-gluconate <=> D-Ribulose 5-phosphate. Reaction R01528 or R10221. No gene is listed for this step.
(4) D-Ribulose 5-phosphate <=> D-Xylulose 5-phosphate. Reaction R01529 (CTJ15_13285), as in step 4 of module M00007.
(5) From the product of step 3: D-Ribulose 5-phosphate <=> D-Ribose 5-phosphate. Reaction R01056 (rpiB), as in step 5 of module M00007.
(6) D-Ribose 5-phosphate + D-Xylulose 5-phosphate <=> Sedoheptulose 7-phosphate + D-Glyceraldehyde 3-phosphate. Reaction R01641 (tkt), as in step 3 of module M00007.
(7) Sedoheptulose 7-phosphate + D-Glyceraldehyde 3-phosphate <=> D-Erythrose 4-phosphate + D-Fructose 6-phosphate. Reaction R08575 (fsa), as in step 2 of module M00007.
(8) D-Erythrose 4-phosphate + D-Xylulose 5-phosphate <=> D-Fructose 6-phosphate + D-Glyceraldehyde 3-phosphate. Reaction R01067 (tkt), as in step 1 of module M00007.
(9) D-Fructose 6-phosphate <=> alpha-D-Glucose 6-phosphate. alpha-D-Glucose 6-phosphate <=> D-Fructose 6-phosphate (R13199, EC 5.3.1.9). Catalysed by glucose-6-phosphate isomerase: CTJ15_14755.
(10) alpha-D-Glucose 6-phosphate <=> beta-D-Glucose 6-phosphate (R02739, EC 5.3.1.9). Catalysed by glucose-6-phosphate isomerase: CTJ15_14755.

Reductive citrate cycle (Arnon-Buchanan cycle) (module M00173, partly present):
(1) Acetyl-CoA <=> Pyruvate. Reaction R01196 or R10866. No gene is listed for this step.
(2) Pyruvate <=> Phosphoenolpyruvate. Reaction R00206 (CTJ15_05570), as in step 2 of module M00169.
(3) Phosphoenolpyruvate <=> Oxaloacetate. Orthophosphate + Oxaloacetate <=> H2O + Phosphoenolpyruvate + CO2 (R00345, EC 4.1.1.31). Catalysed by phosphoenolpyruvate carboxylase: CTJ15_19400.
(4) Oxaloacetate <=> (S)-Malate. Reaction R00342 (mdh), as in step 8 of module M00982.
(5) (S)-Malate <=> Fumarate. Reaction R01082 (CTJ15_23510, fumC), as in step 7 of module M00982.
(6) Fumarate <=> Succinate. Reaction R02164 (CTJ15_14790, CTJ15_14795, sdhC, sdhD), as in step 6 of module M00982.
(7) Succinate <=> Succinyl-CoA. ATP + Succinate + CoA <=> ADP + Orthophosphate + Succinyl-CoA (R00405, EC 6.2.1.5). Catalysed by succinyl-CoA synthetase alpha subunit: CTJ15_14720; succinyl-CoA synthetase beta subunit: CTJ15_14725.
(8) Succinyl-CoA <=> 2-Oxoglutarate. Reaction R01197. No gene is listed for this step.
(9) 2-Oxoglutarate <=> Isocitrate. Isocitrate + NADP+ <=> 2-Oxoglutarate + CO2 + NADPH + H+ (R00267, EC 1.1.1.42). Catalysed by isocitrate dehydrogenase: CTJ15_23160.
(10) Isocitrate <=> cis-Aconitate. Isocitrate <=> cis-Aconitate + H2O (R01900, EC 4.2.1.3). Catalysed by aconitate hydratase: acnA.
(11) cis-Aconitate <=> Citrate. Citrate <=> cis-Aconitate + H2O (R01325, EC 4.2.1.3). Catalysed by aconitate hydratase: acnA.
(12) Citrate <=> (3S)-Citryl-CoA. Reaction R01322. No gene is listed for this step.
(13) (3S)-Citryl-CoA <=> Oxaloacetate + Acetyl-CoA. Reaction R00354. No gene is listed for this step.

Phenylacetate degradation, phenylaxetate => acetyl-CoA/succinyl-CoA (module M00878, partly present):
(1) Phenylacetic acid <=> Phenylacetyl-CoA. ATP + Phenylacetic acid + CoA <=> AMP + Diphosphate + Phenylacetyl-CoA (R02539, EC 6.2.1.30). Catalysed by phenylacetate-CoA ligase: paaF (CTJ15_16090).
(2) Phenylacetyl-CoA <=> 2-(1,2-Epoxy-1,2-dihydrophenyl)acetyl-CoA. Phenylacetyl-CoA + Oxygen + NADPH + H+ <=> 2-(1,2-Epoxy-1,2-dihydrophenyl)acetyl-CoA + H2O + NADP+ (R09838, EC 1.14.13.149). Catalysed by ring-1,2-phenylacetyl-CoA epoxidase subunit PaaA: CTJ15_16120; ring-1,2-phenylacetyl-CoA epoxidase subunit PaaB: CTJ15_16115; ring-1,2-phenylacetyl-CoA epoxidase subunit PaaC: paaI (CTJ15_16110); ring-1,2-phenylacetyl-CoA epoxidase subunit PaaD: paaJ (CTJ15_16105); ring-1,2-phenylacetyl-CoA epoxidase subunit PaaE: CTJ15_16100.
(3) 2-(1,2-Epoxy-1,2-dihydrophenyl)acetyl-CoA <=> 2-Oxepin-2(3H)-ylideneacetyl-CoA (R09837, EC 5.3.3.18). Catalysed by 2-(1,2-epoxy-1,2-dihydrophenyl)acetyl-CoA isomerase: CTJ15_16085.
(4) 2-Oxepin-2(3H)-ylideneacetyl-CoA <=> 3-Oxo-5,6-dehydrosuberyl-CoA semialdehyde. 2-Oxepin-2(3H)-ylideneacetyl-CoA + H2O <=> 3-Oxo-5,6-dehydrosuberyl-CoA semialdehyde (R09836, EC 3.3.2.12). Catalysed by oxepin-CoA hydrolase / 3-oxo-5,6-dehydrosuberyl-CoA semialdehyde dehydrogenase: CTJ15_16080.
(5) 3-Oxo-5,6-dehydrosuberyl-CoA semialdehyde <=> 3-Oxo-5,6-dehydrosuberyl-CoA. 3-Oxo-5,6-dehydrosuberyl-CoA semialdehyde + NADP+ + H2O <=> 3-Oxo-5,6-dehydrosuberyl-CoA + NADPH + H+ (R09820, EC 1.2.1.91). Catalysed by oxepin-CoA hydrolase / 3-oxo-5,6-dehydrosuberyl-CoA semialdehyde dehydrogenase: CTJ15_16080.
(6) 3-Oxo-5,6-dehydrosuberyl-CoA <=> 5-Carboxy-2-pentenoyl-CoA. 3-Oxo-5,6-dehydrosuberyl-CoA + CoA <=> 5-Carboxy-2-pentenoyl-CoA + Acetyl-CoA (R09839, EC 2.3.1.223). Catalysed by 2-(1,2-epoxy-1,2-dihydrophenyl)acetyl-CoA isomerase: CTJ15_16085.
(7) 5-Carboxy-2-pentenoyl-CoA <=> (3S)-3-Hydroxyadipyl-CoA. 5-Carboxy-2-pentenoyl-CoA + H2O <=> (3S)-3-Hydroxyadipyl-CoA (R06942, EC 4.2.1.17). Catalysed by enoyl-CoA hydratase: CTJ15_05275.
(8) (3S)-3-Hydroxyadipyl-CoA <=> 3-Oxoadipyl-CoA. (3S)-3-Hydroxyadipyl-CoA + NAD+ <=> 3-Oxoadipyl-CoA + NADH + H+ (R06941, EC 1.1.1.157). Catalysed by 3-hydroxybutyryl-CoA dehydrogenase: CTJ15_13335.
(9) 3-Oxoadipyl-CoA <=> Succinyl-CoA. Succinyl-CoA + Acetyl-CoA <=> CoA + 3-Oxoadipyl-CoA (R00829, EC 2.3.1.16, 2.3.1.174). Catalysed by acetyl-CoA acyltransferase: CTJ15_01195, CTJ15_02310, CTJ15_18230; 3-oxoadipyl-CoA thiolase: pcaF (CTJ15_17205).

Formaldehyde assimilation, serine pathway (module M00346, partly present):
(1) Glycine <=> L-Serine. 5,10-Methylenetetrahydrofolate + Glycine + H2O <=> Tetrahydrofolate + L-Serine (R00945, EC 2.1.2.1). Catalysed by glycine hydroxymethyltransferase: glyA (CTJ15_08605).
(2) L-Serine <=> Hydroxypyruvate. Reaction R00588. No gene is listed for this step.
(3) Hydroxypyruvate <=> D-Glycerate. D-Glycerate + NAD+ <=> Hydroxypyruvate + NADH + H+ (R01388, EC 1.1.1.81). Catalysed by glyoxylate/hydroxypyruvate reductase: CTJ15_07295, CTJ15_10435, CTJ15_13270.
(4) D-Glycerate <=> 2-Phospho-D-glycerate. D-Glycerate + ATP <=> 2-Phospho-D-glycerate + ADP (R08572, EC 2.7.1.165). Catalysed by glycerate 2-kinase: CTJ15_11010.
(5) 2-Phospho-D-glycerate <=> Phosphoenolpyruvate. 2-Phospho-D-glycerate <=> Phosphoenolpyruvate + H2O (R00658, EC 4.2.1.11). Catalysed by enolase 1/2/3: CTJ15_08400.
(6) Phosphoenolpyruvate <=> Oxaloacetate. Reaction R00345 (CTJ15_19400), as in step 3 of module M00173.
(7) Oxaloacetate <=> (S)-Malate. Reaction R00342 (mdh), as in step 8 of module M00982.
(8) (S)-Malate <=> L-Malyl-CoA. Reaction R01256. No gene is listed for this step.
(9) L-Malyl-CoA <=> Glyoxylate. Reaction R00473. No gene is listed for this step.
(10) Glyoxylate <=> Glycine. Reaction R00588. No gene is listed for this step.

Nicotinate degradation, nicotinate => fumarate (module M00622, partly present):
(1) Nicotinate <=> 6-Hydroxynicotinate. Nicotinate + H2O + 2 Ferricytochrome <=> 6-Hydroxynicotinate + 2 Ferrocytochrome + 2 H+ (R09473, EC 1.17.2.1). Catalysed by nicotinate dehydrogenase subunit A: CTJ15_00275; nicotinate dehydrogenase subunit B: CTJ15_00270.
(2) 6-Hydroxynicotinate <=> 2,5-Dihydroxypyridine. 6-Hydroxynicotinate + NADH + Oxygen + H+ <=> 2,5-Dihydroxypyridine + NAD+ + CO2 + H2O (R08764, EC 1.14.13.114). Catalysed by 6-hydroxynicotinate 3-monooxygenase: CTJ15_00285.
(3) 2,5-Dihydroxypyridine <=> N-Formylmaleamic acid. 2,5-Dihydroxypyridine + Oxygen <=> N-Formylmaleamic acid (R09125, EC 1.13.11.9). Catalysed by 2,5-dihydroxypyridine 5,6-dioxygenase: CTJ15_00290.
(4) N-Formylmaleamic acid <=> Maleamate. Reaction R09126. No gene is listed for this step.
(5) Maleamate <=> Maleic acid. Maleic acid + Ammonia <=> Maleamate + H2O (R03540, EC 3.5.1.107). Catalysed by maleamate amidohydrolase: CTJ15_21280.
(6) Maleic acid <=> Fumarate. Reaction R01087. No gene is listed for this step.

Semi-phosphorylative Entner-Doudoroff pathway, gluconate => glycerate-3P (module M00308, partly present):
(1) D-Gluconic acid <=> 2-Dehydro-3-deoxy-D-gluconate. Reaction R01538. No gene is listed for this step.
(2) 2-Dehydro-3-deoxy-D-gluconate <=> 2-Dehydro-3-deoxy-6-phospho-D-gluconate. ATP + 2-Dehydro-3-deoxy-D-gluconate <=> ADP + 2-Dehydro-3-deoxy-6-phospho-D-gluconate (R01541, EC 2.7.1.45). Catalysed by 2-dehydro-3-deoxygluconokinase: CTJ15_09245.
(3) 2-Dehydro-3-deoxy-6-phospho-D-gluconate <=> D-Glyceraldehyde 3-phosphate + Pyruvate (R05605, EC 4.1.2.14). Catalysed by 2-dehydro-3-deoxyphosphogluconate aldolase / (4S)-4-hydroxy-2-oxoglutarate aldolase: CTJ15_09240.
(4) D-Glyceraldehyde 3-phosphate <=> 3-Phospho-D-glyceroyl phosphate. Reaction R01061 (gap), as in step 3 of module M00165.
(5) 3-Phospho-D-glyceroyl phosphate <=> 3-Phospho-D-glycerate. Reaction R01512 (pgk), as in step 2 of module M00165.

Catechol ortho-cleavage, catechol => 3-oxoadipate (module M00568, partly present):
(1) Catechol <=> cis,cis-Muconate. Reaction R00817. No gene is listed for this step.
(2) cis,cis-Muconate <=> (S)-5-Oxo-2,5-dihydrofuran-2-acetate (R06989, EC 5.5.1.1). Catalysed by muconate cycloisomerase: CTJ15_11485.
(3) (S)-5-Oxo-2,5-dihydrofuran-2-acetate <=> 2-Oxo-2,3-dihydrofuran-5-acetate. Reaction R06990. No gene is listed for this step.
(4) 2-Oxo-2,3-dihydrofuran-5-acetate <=> 3-Oxoadipate. 2-Oxo-2,3-dihydrofuran-5-acetate + H2O <=> 3-Oxoadipate (R02991, EC 3.1.1.24). Catalysed by 3-oxoadipate enol-lactonase / 4-carboxymuconolactone decarboxylase: pcaC (CTJ15_17225).

Dimethylsulfoniopropionate (DMSP) degradation, demethylation pathway, DMSP => methanethiol (module M00990, partly present):
(1) S,S-Dimethyl-beta-propiothetin <=> 3-(Methylthio)propanoate. Reaction R10333. No gene is listed for this step.
(2) 3-(Methylthio)propanoate <=> 3-(Methylthio)propanoyl-CoA. ATP + 3-(Methylthio)propanoate + CoA <=> AMP + Diphosphate + 3-(Methylthio)propanoyl-CoA (R10820, EC 6.2.1.44). Catalysed by 3-(methylthio)propionyl---CoA ligase: CTJ15_02325.
(3) 3-(Methylthio)propanoyl-CoA <=> 3-(Methylthio)acryloyl-CoA. 3-(Methylthio)propanoyl-CoA + Acceptor <=> 3-(Methylthio)acryloyl-CoA + Reduced acceptor (R11130, EC 1.3.99.41). Catalysed by 3-(methylsulfanyl)propanoyl-CoA dehydrogenase: CTJ15_02320, CTJ15_18220.
(4) 3-(Methylthio)acryloyl-CoA <=> Methanethiol + Acetaldehyde. Reaction R10936. No gene is listed for this step.

Further reactions:
  Acetyl-CoA <=> Malonyl-CoA. ATP + Acetyl-CoA + HCO3- <=> ADP + Orthophosphate + Malonyl-CoA (R00742, EC 6.4.1.2). Catalysed by acetyl-CoA carboxylase, biotin carboxylase subunit: accC (CTJ15_06185); acetyl-CoA carboxylase carboxyl transferase subunit alpha: CTJ15_04995; acetyl-CoA carboxylase carboxyl transferase subunit beta: CTJ15_15445; acetyl-CoA carboxylase biotin carboxyl carrier protein: accB (CTJ15_06190).
  3-Hydroxypropionyl-CoA <=> Propenoyl-CoA. 3-Hydroxypropionyl-CoA <=> Propenoyl-CoA + H2O (R03045, EC 4.2.1.17). Catalysed by enoyl-CoA hydratase: CTJ15_05275.
  Crotonoyl-CoA <=> (S)-3-Hydroxybutanoyl-CoA. (S)-3-Hydroxybutanoyl-CoA <=> Crotonoyl-CoA + H2O (R03026, EC 4.2.1.17). Catalysed by enoyl-CoA hydratase: CTJ15_05275.
  (S)-3-Hydroxybutanoyl-CoA <=> Acetoacetyl-CoA. (S)-3-Hydroxybutanoyl-CoA + NAD+ <=> Acetoacetyl-CoA + NADH + H+ (R01975, EC 1.1.1.35). Catalysed by 3-hydroxyacyl-CoA dehydrogenase: CTJ15_01205, CTJ15_02315, CTJ15_18225.
  Acetoacetyl-CoA <=> Acetyl-CoA. 2 Acetyl-CoA <=> CoA + Acetoacetyl-CoA (R00238, EC 2.3.1.16, 2.3.1.9). Catalysed by acetyl-CoA C-acetyltransferase: CTJ15_00025, CTJ15_01195, CTJ15_18040; acetyl-CoA acyltransferase: CTJ15_01195, CTJ15_02310, CTJ15_18230.
  2-Hydroxymuconate <=> gamma-Oxalocrotonate (R03966, EC 5.3.2.6). Catalysed by 4-oxalocrotonate tautomerase: CTJ15_06615.
  2-Hydroxy-2,4-pentadienoate <=> 4-Hydroxy-2-oxopentanoate. 2-Hydroxy-2,4-pentadienoate + H2O <=> 4-Hydroxy-2-oxopentanoate (R02601, EC 4.2.1.80). Catalysed by 2-keto-4-pentenoate hydratase: CTJ15_07105, CTJ15_15020.
  2-Hydroxy-5-methyl-cis,cis-muconate <=> 2-Oxo-5-methyl-cis-muconate (R05389, EC 5.3.2.6). Catalysed by 4-oxalocrotonate tautomerase: CTJ15_06615.
  Acetoacetyl-CoA <=> (R)-3-Hydroxybutanoyl-CoA. (R)-3-Hydroxybutanoyl-CoA + NADP+ <=> Acetoacetyl-CoA + NADPH + H+ (R01977, EC 1.1.1.36). Catalysed by acetoacetyl-CoA reductase: CTJ15_17860, CTJ15_18005.
  Oxaloacetate + Acetyl-CoA <=> Citrate. Citrate + CoA <=> Acetyl-CoA + H2O + Oxaloacetate (R00351, EC 2.3.3.1, 2.3.3.5). Catalysed by citrate synthase: CTJ15_00115, gltA (CTJ15_05415); 2-methylcitrate synthase: CTJ15_16400.
  Isocitrate <=> Oxalosuccinate. Isocitrate + NADP+ <=> Oxalosuccinate + NADPH + H+ (R01899, EC 1.1.1.42). Catalysed by isocitrate dehydrogenase: CTJ15_23160.
  Oxalosuccinate <=> 2-Oxoglutarate. Oxalosuccinate <=> 2-Oxoglutarate + CO2 (R00268, EC 1.1.1.42). Catalysed by isocitrate dehydrogenase: CTJ15_23160.
  2-Oxoglutarate <=> L-Glutamate. L-Glutamate + NADP+ + H2O <=> 2-Oxoglutarate + Ammonia + NADPH + H+ (R00248, EC 1.4.1.13). Catalysed by glutamate synthase (NADPH) large chain: CTJ15_10225; glutamate synthase (NADPH) small chain: CTJ15_10230.
  5-Oxopentanoate <=> Glutarate. 5-Oxopentanoate + NAD+ + H2O <=> Glutarate + NADH + H+ (R02401, EC 1.2.1.20). Catalysed by succinate-semialdehyde dehydrogenase / glutarate-semialdehyde dehydrogenase: gabD (CTJ15_01145), CTJ15_02035, CTJ15_07160, CTJ15_18590, CTJ15_19405.
  Glutarate <=> Glutaryl-CoA. Glutarate + Succinyl-CoA <=> Glutaryl-CoA + Succinate (R13035, EC 2.8.3.-). Catalysed by glutaryl-CoA transferase: CTJ15_05205.
  Glutaryl-CoA <=> Crotonoyl-CoA. Glutaryl-CoA + Electron-transferring flavoprotein <=> Crotonoyl-CoA + Reduced electron-transferring flavoprotein + CO2 (R02488, EC 1.3.8.6). Catalysed by glutaryl-CoA dehydrogenase: CTJ15_05210.
  trans-3-Hydroxycinnamate <=> trans-2,3-Dihydroxycinnamate. trans-3-Hydroxycinnamate + Oxygen + NADH + H+ <=> trans-2,3-Dihydroxycinnamate + H2O + NAD+ (R06787, EC 1.14.13.127). Catalysed by 3-(3-hydroxy-phenyl)propionate hydroxylase: CTJ15_14105.
  Acetate <=> Acetyl-CoA. ATP + Acetate + CoA <=> AMP + Diphosphate + Acetyl-CoA (R00235, EC 6.2.1.1). Catalysed by acetyl-CoA synthetase: acs (CTJ15_18885).
  Formate + Tetrahydrofolate <=> 10-Formyltetrahydrofolate. Tetrahydrofolate + Formate + ATP <=> ADP + Orthophosphate + 10-Formyltetrahydrofolate (R00943, EC 6.3.4.3). Catalysed by formate--tetrahydrofolate ligase: CTJ15_13070.
  10-Formyltetrahydrofolate <=> 5,10-Methenyltetrahydrofolate. 5,10-Methenyltetrahydrofolate + H2O <=> 10-Formyltetrahydrofolate + H+ (R01655, EC 3.5.4.9). Catalysed by methylenetetrahydrofolate dehydrogenase (NADP+) / methenyltetrahydrofolate cyclohydrolase: CTJ15_19825.
  5,10-Methenyltetrahydrofolate <=> 5,10-Methylenetetrahydrofolate. 5,10-Methylenetetrahydrofolate + NADP+ <=> 5,10-Methenyltetrahydrofolate + NADPH (R01220, EC 1.5.1.5). Catalysed by methylenetetrahydrofolate dehydrogenase (NADP+) / methenyltetrahydrofolate cyclohydrolase: CTJ15_19825.
  5,10-Methylenetetrahydrofolate <=> 5-Methyltetrahydrofolate. 5-Methyltetrahydrofolate + NAD+ <=> 5,10-Methylenetetrahydrofolate + NADH + H+ (R07168, EC 1.5.1.54). Catalysed by methylenetetrahydrofolate reductase (NADH): metF (CTJ15_22925).
  (2R)-O-Phospho-3-sulfolactate <=> (2R)-3-Sulfolactate. (2R)-O-Phospho-3-sulfolactate + H2O <=> (2R)-3-Sulfolactate + Orthophosphate (R05789, EC 3.1.3.71). Catalysed by 2-phosphosulfolactate phosphatase: CTJ15_09915.
  (2R)-3-Sulfolactate <=> 3-Sulfopyruvate. (2R)-3-Sulfolactate + NAD+ <=> 3-Sulfopyruvate + NADH + H+ (R07136, EC 1.1.1.37). Catalysed by malate dehydrogenase: mdh.
  D-Galactonate <=> 2-Dehydro-3-deoxy-D-galactonate. D-Galactonate <=> 2-Dehydro-3-deoxy-D-galactonate + H2O (R03033, EC 4.2.1.6). Catalysed by galactonate dehydratase: CTJ15_12290.
  L-Aspartate <=> 4-Phospho-L-aspartate. ATP + L-Aspartate <=> ADP + 4-Phospho-L-aspartate (R00480, EC 2.7.2.4). Catalysed by aspartate kinase: CTJ15_09935.
  4-Phospho-L-aspartate <=> L-Aspartate 4-semialdehyde. L-Aspartate 4-semialdehyde + Orthophosphate + NADP+ <=> 4-Phospho-L-aspartate + NADPH + H+ (R02291, EC 1.2.1.11). Catalysed by aspartate-semialdehyde dehydrogenase: CTJ15_12040, CTJ15_14770.
  3-Oxopropanoate <=> Acetyl-CoA. 3-Oxopropanoate + CoA + NAD+ <=> Acetyl-CoA + CO2 + NADH + H+ (R00705, EC 1.2.1.18, 1.2.1.27). Catalysed by malonate-semialdehyde dehydrogenase (acetylating) / methylmalonate-semialdehyde dehydrogenase: mmsA (CTJ15_00745).
  3-Oxopropanoate <=> Acetyl-CoA. 3-Oxopropanoate + CoA + NADP+ <=> Acetyl-CoA + CO2 + NADPH + H+ (R00706, EC 1.2.1.18). Catalysed by malonate-semialdehyde dehydrogenase (acetylating) / methylmalonate-semialdehyde dehydrogenase: mmsA.
  D-Fructose 6-phosphate <=> D-Fructose 1,6-bisphosphate. ATP + D-Fructose 6-phosphate <=> ADP + D-Fructose 1,6-bisphosphate (R00756, EC 2.7.1.11). Catalysed by 6-phosphofructokinase 2: CTJ15_06350.
  6-Phospho-D-gluconate <=> 2-Dehydro-3-deoxy-6-phospho-D-gluconate. 6-Phospho-D-gluconate <=> 2-Dehydro-3-deoxy-6-phospho-D-gluconate + H2O (R02036, EC 4.2.1.12). Catalysed by phosphogluconate dehydratase: CTJ15_14970.
  Oxaloacetate <=> Phosphoenolpyruvate. ATP + Oxaloacetate <=> ADP + Phosphoenolpyruvate + CO2 (R00341, EC 4.1.1.49). Catalysed by phosphoenolpyruvate carboxykinase (ATP): CTJ15_19250.
  Sulfite <=> Hydrogen sulfide. Hydrogen sulfide + 3 NADP+ + 3 H2O <=> Sulfite + 3 NADPH + 3 H+ (R00858, EC 1.8.1.2). Catalysed by sulfite reductase (NADPH) flavoprotein alpha-component: CTJ15_12705.
  Sulfite <=> Hydrogen sulfide. Hydrogen sulfide + 6 Oxidized ferredoxin + 3 H2O <=> Sulfite + 6 Reduced ferredoxin + 6 H+ (R00859, EC 1.8.7.1). Catalysed by sulfite reductase (ferredoxin): CTJ15_13475.
  4,5-Dihydroxyphthalate <=> 3,4-Dihydroxybenzoate. 4,5-Dihydroxyphthalate <=> 3,4-Dihydroxybenzoate + CO2 (R01635, EC 4.1.1.55). Catalysed by 4,5-dihydroxyphthalate decarboxylase: CTJ15_00850.
  Acetaldehyde <=> Acetate. Acetaldehyde + NAD+ + H2O <=> Acetate + NADH + H+ (R00710, EC 1.2.1.3). Catalysed by aldehyde dehydrogenase (NAD+): CTJ15_14995.
  Acetaldehyde <=> Acetate. Acetaldehyde + NADP+ + H2O <=> Acetate + NADPH + H+ (R00711, EC 1.2.1.-). Catalysed by aldehyde dehydrogenase: CTJ15_19110.
  Glycolate <=> Glyoxylate. Glycolate + NADP+ <=> Glyoxylate + NADPH + H+ (R00465, EC 1.1.1.79). Catalysed by glyoxylate/hydroxypyruvate reductase: CTJ15_07295, CTJ15_10435, CTJ15_13270.
  Glycolate <=> Glyoxylate. Glycolate + Oxygen <=> Glyoxylate + Hydrogen peroxide (R00475, EC 1.1.3.15). Catalysed by glycolate dehydrogenase FAD-linked subunit: CTJ15_12520; glycolate dehydrogenase FAD-binding subunit: CTJ15_12515; glycolate dehydrogenase iron-sulfur subunit: CTJ15_12510.
  Glycolate <=> Glyoxylate. Glycolate + Acceptor <=> Glyoxylate + Reduced acceptor (R00476, EC 1.1.99.14). Catalysed by glycolate dehydrogenase FAD-linked subunit: CTJ15_12520; glycolate dehydrogenase FAD-binding subunit: CTJ15_12515; glycolate dehydrogenase iron-sulfur subunit: CTJ15_12510.
  Fumarate + Acetoacetate <=> 4-Fumarylacetoacetate. Acetoacetate + Fumarate <=> 4-Fumarylacetoacetate + H2O (R01364, EC 3.7.1.2). Catalysed by fumarylacetoacetase: fahA (CTJ15_14080); fumarylacetoacetate (FAA) hydrolase: CTJ15_01065.
  (S)-Malate <=> Glyoxylate. (S)-Malate + CoA <=> Acetyl-CoA + H2O + Glyoxylate (R00472, EC 2.3.3.9). Catalysed by malate synthase: CTJ15_11280.
  Pyruvate <=> Phosphoenolpyruvate. ATP + Pyruvate <=> ADP + Phosphoenolpyruvate (R00200, EC 2.7.1.40). Catalysed by pyruvate kinase: pyk (CTJ15_11025), CTJ15_17190.
  Phosphoenolpyruvate <=> 3-Phosphonopyruvate (R00661, EC 5.4.2.9). Catalysed by phosphoenolpyruvate phosphomutase: aepX (CTJ15_07640).
  3-Phosphonopyruvate <=> Phosphonoacetaldehyde. 3-Phosphonopyruvate <=> Phosphonoacetaldehyde + CO2 (R04053, EC 4.1.1.82). Catalysed by phosphonopyruvate decarboxylase: aepY (CTJ15_07645).
  Pyruvate <=> Acetyl-CoA. Pyruvate + CoA + NAD+ <=> Acetyl-CoA + CO2 + NADH + H+ (R00209, EC 1.2.1.104). Catalysed by pyruvate dehydrogenase E1 component subunit alpha: pdhA (CTJ15_08410); pyruvate dehydrogenase E1 component subunit beta: CTJ15_08415; dihydrolipoyl dehydrogenase: lpdA (CTJ15_08435), CTJ15_14665; pyruvate dehydrogenase E2 component (dihydrolipoyllysine-residue acetyltransferase): CTJ15_08420.
  Pyruvate + Succinate semialdehyde <=> 2,4-Dihydroxyhept-2-enedioate. Succinate semialdehyde + Pyruvate <=> 2,4-Dihydroxyhept-2-enedioate (R01647, EC 4.1.2.52). Catalysed by 4-hydroxy-2-oxoheptanedioate aldolase: CTJ15_05075, CTJ15_19450.
  Succinate semialdehyde <=> Succinate. Succinate semialdehyde + NAD+ + H2O <=> Succinate + NADH + H+ (R00713, EC 1.2.1.16). Catalysed by succinate-semialdehyde dehydrogenase / glutarate-semialdehyde dehydrogenase: gabD, CTJ15_02035, CTJ15_07160, CTJ15_18590, CTJ15_19405.
  Succinate semialdehyde <=> Succinate. Succinate semialdehyde + NADP+ + H2O <=> Succinate + NADPH + H+ (R00714, EC 1.2.1.16, 1.2.1.79). Catalysed by succinate-semialdehyde dehydrogenase / glutarate-semialdehyde dehydrogenase: gabD, CTJ15_02035, CTJ15_07160, CTJ15_18590, CTJ15_19405.
  (S)-3-Hydroxybutanoyl-CoA <=> Acetoacetyl-CoA. (S)-3-Hydroxybutanoyl-CoA + NADP+ <=> Acetoacetyl-CoA + NADPH + H+ (R01976, EC 1.1.1.157). Catalysed by 3-hydroxybutyryl-CoA dehydrogenase: CTJ15_13335.
  3-Methyl-cis,cis-hexadienedioate <=> 3-Methylmuconolactone (R09229, EC 5.5.1.1). Catalysed by muconate cycloisomerase: CTJ15_11485.
  L-Glutamate <=> L-Glutamine. 2 L-Glutamate + NADP+ <=> L-Glutamine + 2-Oxoglutarate + NADPH + H+ (R00114, EC 1.4.1.13). Catalysed by glutamate synthase (NADPH) large chain: CTJ15_10225; glutamate synthase (NADPH) small chain: CTJ15_10230.
  L-Glutamate <=> 2-Oxoglutarate. L-Glutamate + NAD+ + H2O <=> 2-Oxoglutarate + Ammonia + NADH + H+ (R00243, EC 1.4.1.2). Catalysed by glutamate dehydrogenase: CTJ15_20760.
  2-Oxoglutarate <=> Succinyl-CoA. 2-Oxoglutarate + CoA + NAD+ <=> Succinyl-CoA + CO2 + NADH + H+ (R08549, EC 1.2.1.105). Catalysed by 2-oxoglutarate dehydrogenase E1 component: sucA (CTJ15_14715); dihydrolipoyl dehydrogenase: lpdA, CTJ15_14665; 2-oxoglutarate dehydrogenase E2 component (dihydrolipoamide succinyltransferase): CTJ15_14710.
  4-Aminobutanoate <=> Succinate semialdehyde. 4-Aminobutanoate + Pyruvate <=> Succinate semialdehyde + L-Alanine (R10178, EC 2.6.1.96). Catalysed by 4-aminobutyrate---pyruvate transaminase: CTJ15_07200.
  L-Glutamate <=> L-Glutamyl-tRNA(Glu). tRNA(Glu) + L-Glutamate + ATP <=> L-Glutamyl-tRNA(Glu) + Diphosphate + AMP (R05578, EC 6.1.1.17). Catalysed by glutamyl-tRNA synthetase: CTJ15_05335, CTJ15_08335.
  (S)-4-Amino-5-oxopentanoate <=> 5-Aminolevulinate. 5-Aminolevulinate <=> (S)-4-Amino-5-oxopentanoate (R02272, EC 5.4.3.8). Catalysed by glutamate-1-semialdehyde 2,1-aminomutase: CTJ15_00465, CTJ15_17420.
  5-Aminolevulinate <=> Porphobilinogen. 2 5-Aminolevulinate <=> Porphobilinogen + 2 H2O (R00036, EC 4.2.1.24). Catalysed by porphobilinogen synthase: CTJ15_08590.
  Porphobilinogen <=> Hydroxymethylbilane. 4 Porphobilinogen + H2O <=> Hydroxymethylbilane + 4 Ammonia (R00084, EC 2.5.1.61). Catalysed by hydroxymethylbilane synthase: CTJ15_11400, CTJ15_16495.
  Hydroxymethylbilane <=> Uroporphyrinogen III. Hydroxymethylbilane <=> Uroporphyrinogen III + H2O (R03165, EC 4.2.1.75). Catalysed by uroporphyrinogen-III synthase: CTJ15_11395, CTJ15_20895.
  Uroporphyrinogen III <=> Precorrin 2. 2 S-Adenosyl-L-methionine + Uroporphyrinogen III <=> 2 S-Adenosyl-L-homocysteine + Precorrin 2 (R03194, EC 2.1.1.107). Catalysed by uroporphyrin-III C-methyltransferase / precorrin-2 dehydrogenase / sirohydrochlorin ferrochelatase: cobA (CTJ15_12715); uroporphyrin-III C-methyltransferase: cobA (CTJ15_13480).
  Precorrin 2 <=> Sirohydrochlorin. Precorrin 2 + NAD+ <=> Sirohydrochlorin + NADH + H+ (R03947, EC 1.3.1.76). Catalysed by uroporphyrin-III C-methyltransferase / precorrin-2 dehydrogenase / sirohydrochlorin ferrochelatase: cobA.
  Isocitrate <=> Glyoxylate. Isocitrate <=> Succinate + Glyoxylate (R00479, EC 4.1.3.1). Catalysed by isocitrate/methylisocitrate lyase: CTJ15_20630.
  3-Phospho-D-glycerate <=> 3-Phosphonooxypyruvate. 3-Phospho-D-glycerate + NAD+ <=> 3-Phosphonooxypyruvate + NADH + H+ (R01513, EC 1.1.1.95). Catalysed by D-3-phosphoglycerate dehydrogenase / 2-oxoglutarate reductase: CTJ15_00340, CTJ15_00695, CTJ15_04745, CTJ15_15195, CTJ15_17945.
  Glycerone phosphate <=> Methylglyoxal. Glycerone phosphate <=> Methylglyoxal + Orthophosphate (R01016, EC 4.2.3.3). Catalysed by methylglyoxal synthase: CTJ15_10720.
